One subsystem of EMBL GEMs Rhodovulum sulfidophilum AB26, a genome-scale metabolic model of Rhodovulum sulfidophilum AB26: 6 reactions and 6 genes.
The model file names no subsystems; reactions are grouped by the subsystem or pathway that their identifiers have in BiGG, VMH, KEGG or MetaCyc, so a group may be only a fragment of its pathway.

1. Quinon:iron(III) oxidoreductase
   2 Fe3+ [extracellular space] + Ubiquinol [cytosol] => 2 Fe2+ [extracellular space] + 2 H+ [extracellular space] + Ubiquinone [cytosol]

2. NAD:FAD oxidoreductase
   FADH2 + 2 NAD+ + Ferredoxin (reduced form 4:2) <=> FAD + 2 NADH + Ferredoxin (oxidized form 4:2)  (cytosol)
   Genes: WP_075786434.1 and WP_081382163.1

3. Cytochrome-c oxidase (2 protons translocated) periplasm, EC 1.9.3.1
   4 H+ [cytosol] + 0.5 O2 [cytosol] + 2 Ferrocytochrome C [cytosol] => H2O [cytosol] + 2 H+ [periplasm] + 2 Ferricytochrome c [cytosol]

4. Cytochrome b Cytochrome c electron transfer
   Ferrocytochrome c C42H53FeN8O6S2 + Ferricytochrome c <=> Ferricytochrome b + Ferrocytochrome C  (cytosol)
   Genes: WP_075786398.1

5. Cytochrome b Menaquinone oxidoreductase
   Menaquinol 8 [cytosol] + 2 Ferricytochrome b [cytosol] => Menaquinone 8 [cytosol] + 2 H+ [periplasm] + 2 Ferrocytochrome c C42H53FeN8O6S2 [cytosol]

6. Hydrogenase (menaquinone8: 2 protons)
   2 H+ [cytosol] + H2 [cytosol] + Menaquinone 8 [cytosol] => Menaquinol 8 [cytosol] + 2 H+ [extracellular space]
   Genes: WP_075784872.1 and WP_075784873.1 and WP_075784875.1

Subsystem: Energy Metabolism